# Fructose and mannose metabolism - Pantoea ananatis LMG 5342
KEGG pathway plf00051
Organism: Pantoea ananatis LMG 5342 (Prokaryotes > Bacteria > Enterobacteria > Pantoea)
The steps and any description are KEGG's general ones. This genome's genes are matched to them by orthology.
Class: Metabolism > Carbohydrate metabolism

[GDP-Man biosynthesis, Fru-6P => GDP-Man (module M01000, complete in this genome)]
1. D-Fructose 6-phosphate <=> D-Mannose 6-phosphate. D-Mannose 6-phosphate <=> D-Fructose 6-phosphate (R00772, EC 5.3.1.8). Catalysed by mannose-6-phosphate isomerase: manA (PANA5342_2369).
2. D-Mannose 6-phosphate <=> D-Mannose 1-phosphate (R01818, EC 5.4.2.8). Catalysed by phosphomannomutase: manB (PANA5342_1604).
3. D-Mannose 1-phosphate => GDP-mannose. GTP + D-Mannose 1-phosphate <=> Diphosphate + GDP-mannose (R00885, EC 2.7.7.13). Catalysed by mannose-1-phosphate guanylyltransferase: manC (PANA5342_1602).

[GDP-L-Fuc biosynthesis, GDP-Man => GDP-L-Fuc (module M01016, complete in this genome)]
1. GDP-mannose => GDP-4-dehydro-6-deoxy-D-mannose. GDP-mannose <=> GDP-4-dehydro-6-deoxy-D-mannose + H2O (R00888, EC 4.2.1.47). Catalysed by GDPmannose 4,6-dehydratase: gca (PANA5342_1600).
2. GDP-4-dehydro-6-deoxy-D-mannose => GDP-L-fucose. GDP-L-fucose + NADP+ <=> GDP-4-dehydro-6-deoxy-D-mannose + NADPH + H+ (R05692, EC 1.1.1.271). Catalysed by GDP-L-fucose synthase: PANA5342_1601.

[Further reactions]
  D-Fructose => D-Fructose 6-phosphate. ATP + D-Fructose <=> ADP + D-Fructose 6-phosphate (R00760, EC 2.7.1.4). Catalysed by fructokinase: mak (PANA5342_3354), scrK (PANA5342_4084).
  D-Fructose 6-phosphate => D-Fructose 1,6-bisphosphate. ATP + D-Fructose 6-phosphate <=> ADP + D-Fructose 1,6-bisphosphate (R00756, EC 2.7.1.11). Catalysed by 6-phosphofructokinase 1: pfkA1 (PANA5342_0167), pfkA3 (PANA5342_2335).
  D-Fructose 1,6-bisphosphate => D-Fructose 6-phosphate. D-Fructose 1,6-bisphosphate + H2O <=> D-Fructose 6-phosphate + Orthophosphate (R00762, EC 3.1.3.11). Catalysed by fructose-1,6-bisphosphatase II: glpX (PANA5342_0175); fructose-1,6-bisphosphatase I: fbp (PANA5342_0547).
  D-Fructose 1,6-bisphosphate <=> D-Glyceraldehyde 3-phosphate. D-Fructose 1,6-bisphosphate <=> Glycerone phosphate + D-Glyceraldehyde 3-phosphate (R01068, EC 4.1.2.13). Catalysed by fructose-bisphosphate aldolase, class II: cbbA (PANA5342_0635), fba1 (PANA5342_0694), fba3 (PANA5342_0695), fbaA1 (PANA5342_0872), PANA5342_1713, fbaA3 (PANA5342_2332).
  D-Glyceraldehyde 3-phosphate <=> Glycerone phosphate (R01015, EC 5.3.1.1). Catalysed by triosephosphate isomerase (TIM): tpiA (PANA5342_0170).
  D-Fructose 1-phosphate <=> Glycerone phosphate + D-Glyceraldehyde (R02568, EC 4.1.2.13). Catalysed by fructose-bisphosphate aldolase, class II: cbbA, fba1, fba3, fbaA1, PANA5342_1713, fbaA3.
  D-Fructose 1-phosphate => D-Fructose 1,6-bisphosphate. ATP + D-Fructose 1-phosphate <=> ADP + D-Fructose 1,6-bisphosphate (R13203, EC 2.7.1.56). Catalysed by 1-phosphofructokinase: fruK (PANA5342_1518).
  D-Fructose => D-Fructose 1-phosphate. Protein N(pi)-phospho-L-histidine + D-Fructose <=> Protein histidine + D-Fructose 1-phosphate (R03232, EC 2.7.1.202). Catalysed by fructose PTS system EIIA component: ptxA1 (PANA5342_0633), fruA1 (PANA5342_0698), PANA5342_1759; fructose PTS system EIIB component: fruB1 (PANA5342_0697), PANA5342_1760; fructose PTS system EIIBC or EIIC component: ptxB1 (PANA5342_0634), fruC (PANA5342_0696), fruA3 (PANA5342_1519), PANA5342_1761.
  D-Mannose => D-Mannose 6-phosphate. Protein N(pi)-phospho-L-histidine + D-Mannose <=> Protein histidine + D-Mannose 6-phosphate (R02630, EC 2.7.1.191). Catalysed by mannose PTS system EIIAB component: manX (PANA5342_2026); mannose PTS system EIIC component: manY (PANA5342_2025); mannose PTS system EIID component: manZ (PANA5342_2024).
  2-(alpha-D-Mannosyl)-3-phosphoglycerate => 2-O-(alpha-D-Mannosyl)-D-glycerate. 2-(alpha-D-Mannosyl)-3-phosphoglycerate + H2O <=> 2-O-(alpha-D-Mannosyl)-D-glycerate + Orthophosphate (R05790, EC 3.1.3.70). Catalysed by mannosyl-3-phosphoglycerate phosphatase: yedP (PANA5342_1789).
  L-Rhamnose <=> L-Rhamnulose (R02437, EC 5.3.1.14). Catalysed by L-rhamnose isomerase: rhaA (PANA5342_1651).
  L-Rhamnulose => L-Rhamnulose 1-phosphate. ATP + L-Rhamnulose <=> ADP + L-Rhamnulose 1-phosphate (R03014, EC 2.7.1.5). Catalysed by rhamnulokinase: rhaB (PANA5342_1650).
  L-Rhamnulose 1-phosphate => (S)-Lactaldehyde + Glycerone phosphate. L-Rhamnulose 1-phosphate <=> Glycerone phosphate + (S)-Lactaldehyde (R02263, EC 4.1.2.19). Catalysed by rhamnulose-1-phosphate aldolase: rhaD (PANA5342_1652).
  alpha-D-Glucose <=> D-Fructose (R00878, EC 5.3.1.5). Catalysed by xylose isomerase: xylA (PANA5342_0052), PANA5342_2323.
  D-Sorbitol => Sorbitol 6-phosphate. Protein N(pi)-phospho-L-histidine + D-Sorbitol <=> Protein histidine + Sorbitol 6-phosphate (R05820, EC 2.7.1.198). Catalysed by glucitol/sorbitol PTS system EIIA component: srlB (PANA5342_3470); glucitol/sorbitol PTS system EIIB component: srlE (PANA5342_3469); glucitol/sorbitol PTS system EIIC component: srlA (PANA5342_3468).
  Sorbitol 6-phosphate <=> D-Fructose 6-phosphate. Sorbitol 6-phosphate + NAD+ <=> D-Fructose 6-phosphate + NADH + H+ (R07133, EC 1.1.1.140). Catalysed by sorbitol-6-phosphate 2-dehydrogenase: srlD (PANA5342_3471).
  D-Allose => D-Allose 6-phosphate. ATP + D-Allose <=> ADP + D-Allose 6-phosphate (R03576, EC 2.7.1.55). Catalysed by allose kinase: alsK (PANA5342_1253).
  D-Allulose 6-phosphate <=> D-Fructose 6-phosphate (R09031, EC 5.1.3.-). Catalysed by D-allulose-6-phosphate 3-epimerase: alsE (PANA5342_1254).
  D-Mannitol 1-phosphate <=> D-Fructose 6-phosphate. D-Mannitol 1-phosphate + NAD+ <=> D-Fructose 6-phosphate + NADH + H+ (R00758, EC 1.1.1.17). Catalysed by mannitol-1-phosphate 5-dehydrogenase: mtlD (PANA5342_4317).
  Mannitol <=> D-Fructose. Mannitol + NAD+ <=> D-Fructose + NADH + H+ (R00868, EC 1.1.1.11). Catalysed by D-arabinitol 4-dehydrogenase: dalD (PANA5342_1398).
  D-Mannitol 1-phosphate <=> Mannitol. D-Mannitol 1-phosphate + H2O <=> Mannitol + Orthophosphate (R02167, EC 3.1.3.22). Catalysed by mannitol-1-/sugar-/sorbitol-6-phosphatase: yfbT (PANA5342_1416); mannitol-1-/sugar-/sorbitol-6-/2-deoxyglucose-6-phosphatase: yniC (PANA5342_2525).
  Mannitol => D-Mannitol 1-phosphate. Protein N(pi)-phospho-L-histidine + Mannitol <=> Protein histidine + D-Mannitol 1-phosphate (R02704, EC 2.7.1.197). Catalysed by mannitol PTS system EIICBA or EIICB component: mtlA (PANA5342_4316).

[Modules complete in this genome]
  GDP-L-Fuc biosynthesis, GDP-Man => GDP-L-Fuc (M01016)
  GDP-Man biosynthesis, Fru-6P => GDP-Man (M01000)
